AGORA2 Bifidobacterium longum DJO10A: Tryptophan metabolism
Organism: Bifidobacterium longum DJO10A
8 reactions and 8 genes.

1. anthranilate synthase, EC 4.1.3.27
   chorismate + L-glutamine => anthranilate + L-glutamate + H+ + Pyruvate  (cytosol)
   Genes: (6666666.58915.peg.1056 or 6666666.58915.peg.1431 or 6666666.58915.peg.1056) and 6666666.58915.peg.440
   MetaNetX MNXR32743

2. anthranilate phosphoribosyltransferase, EC 2.4.2.18
   anthranilate + 5-Phospho-alpha-D-ribose 1-diphosphate => Diphosphate + N-(5-Phospho-D-ribosyl)anthranilate  (cytosol)
   Genes: 205913.11.peg.200
   MetaNetX MNXR68365

3. phosphoribosylanthranilate isomerase, EC 5.3.1.24
   N-(5-Phospho-D-ribosyl)anthranilate <=> 1-(2-Carboxyphenylamino)-1-deoxy-D-ribulose 5-phosphate  (cytosol)
   Genes: 6666666.58915.peg.183
   MetaNetX MNXR4422

4. tryptophan transaminase, EC 2.6.1.27
   2-Oxoglutarate + L-tryptophan <=> L-glutamate + Indolepyruvate  (cytosol)
   Genes: 205913.11.peg.552

5. anthranilate synthase 2, EC 4.1.3.27
   chorismate + Ammonium => anthranilate + H2O + H+ + Pyruvate  (cytosol)
   Genes: (6666666.58915.peg.1056 or 6666666.58915.peg.1431 or 6666666.58915.peg.1056) and 6666666.58915.peg.440
   MetaNetX MNXR81688

6. tryptophan synthase (indoleglycerol phosphate), EC 4.2.1.20
   C-(3-Indolyl)-glycerol 3-phosphate + L-serine => Glyceraldehyde 3-phosphate + H2O + L-tryptophan  (cytosol)
   Genes: 205913.11.peg.295 and 6666666.58915.peg.507
   MetaNetX MNXR7565

7. tryptophan synthase (indoleglycerol phosphate), EC 4.1.2.8, 4.2.1.20
   C-(3-Indolyl)-glycerol 3-phosphate => Glyceraldehyde 3-phosphate + Indole  (cytosol)
   Genes: 205913.11.peg.295 and 6666666.58915.peg.507

8. tryptophan synthase (indole), EC 4.2.1.122, 4.2.1.20
   Indole + L-serine => H2O + L-tryptophan  (cytosol)
   Genes: 205913.11.peg.295 and 6666666.58915.peg.507